Amino sugar and nucleotide sugar metabolism in Homo sapiens
Subsystem of blankName (saracardoso/Metabolic_Models), a genome-scale metabolic model of Homo sapiens. It holds 32 reactions and 31 genes.

1. MAR03986
   2 chitin-component + H2O → chitobiose  (extracellular)
   Genes: CHIT1 or CHIA
   Evidence: PMID 17267599 Closed in the default model.

2. MAR03988, EC 3.2.1.52
   chitobiose + H2O → 2 N-acetylglucosamine  (lysosome)
   Genes: HEXB or HEXD or HEXA
   Evidence: PMID 10481922, 2423070, 6219664, 758959

3. MAR04124, EC 4.1.1.35
   H+ + UDP-glucuronate → CO2 + UDP-xylose  (endoplasmic reticulum)
   Genes: UXS1
   Evidence: PMID 11877387

4. MAR04494, EC 2.7.1.1
   ATP + glucosamine → ADP + glucosamine-6-phosphate + H+  (cytosol)
   Genes: GCK or HKDC1 or HK1 or HK2 or HK3
   Evidence: PMID 16906315, 7061426, 7150652, 8717435 Closed in the default model.

5. MAR04299, EC 3.5.99.6
   glucosamine-6-phosphate + H2O → fructose-6-phosphate + H+ + NH3  (cytosol)
   Genes: GNPDA1 or GNPDA2
   Evidence: PMID 10481053, 12965206, 14484386, 7577655

6. MAR04300, EC 2.6.1.16
   fructose-6-phosphate + glutamine → glucosamine-6-phosphate + glutamate  (cytosol)
   Genes: GFPT2 or GFPT1
   Evidence: PMID 10806197, 1247594 Closed in the default model.

7. MAR04628, EC 2.3.1.4
   acetyl-CoA + glucosamine-6-phosphate → CoA + H+ + N-acetylglucosamine-6-phosphate  (cytosol)
   Genes: GNPNAT1
   Evidence: PMID 10777580, 13428743, 2390284

8. MAR04629, EC 3.5.1.25
   H2O + N-acetylglucosamine-6-phosphate → acetate + glucosamine-6-phosphate  (cytosol)
   Genes: AMDHD2 or CEMP1

9. MAR04631, EC 5.4.2.3
   N-acetylglucosamine-6-phosphate → N-acetylglucosamine-1-phosphate  (cytosol)
   Genes: PGM3
   Evidence: PMID 11004509, 1149741

10. MAR04158, EC 2.7.7.23
   H+ + N-acetylglucosamine-1-phosphate + UTP → PPi + UDP-N-acetylglucosamine  (cytosol)
   Genes: UAP1 or UAP1L1
   Evidence: PMID 6303311

11. MAR04159, EC 5.1.3.7
   UDP-N-acetyl-D-galactosamine ⇌ UDP-N-acetylglucosamine  (cytosol)
   Genes: GALE
   Evidence: PMID 11841944, 2820646, 656081

12. MAR04526, EC 5.1.3.14
   H2O + UDP-N-acetylglucosamine → H+ + N-acetyl-D-mannosamine + UDP  (cytosol)
   Genes: GNE
   Evidence: PMID 10431835, 15748884, 3740419, 4337336, 5063602, 5417402, 9305887, 9305888

13. MAR04527, EC 5.1.3.8
   N-acetyl-D-mannosamine ⇌ N-acetylglucosamine  (cytosol)
   Genes: RENBP
   Evidence: PMID 10502668, 11098137, 3977862, 3995085, 6303311, 9990133

14. MAR04524, EC 2.7.1.59
   ATP + N-acetylglucosamine → ADP + H+ + N-acetylglucosamine-6-phosphate  (cytosol)
   Genes: NAGK
   Evidence: PMID 10824116, 9523722

15. MAR04528, EC 2.7.1.60
   ATP + N-acetyl-D-mannosamine → ADP + H+ + N-acetylmannosamine-6-phosphate  (cytosol)
   Genes: GNE
   Evidence: PMID 10431835, 6303311

16. MAR04529, EC 2.5.1.56, 2.5.1.57
   H2O + N-acetylmannosamine-6-phosphate + PEP → N-acetylneuraminate-9-phosphate + Pi  (cytosol)
   Genes: NANS
   Evidence: PMID 10749855, 11886839, 3977862, 6093772

17. MAR04530, EC 3.1.3.29
   H2O + N-acetylneuraminate-9-phosphate → N-acetylneuraminate + Pi  (cytosol)
   Genes: NANP
   Evidence: PMID 16237198, 6093772, 6651781

18. MAR04531, EC 1.14.18.2
   H+ + N-acetylneuraminate + NADH + O2 → H2O + NAD+ + neungc  (cytosol)
   Evidence: PMID 11522391, 12192086 Closed in the default model.

19. MAR08373
   N-acetyl-D-mannosamine + pyruvate ⇌ N-acetylneuraminate  (cytosol)
   Genes: NPL

20. MAR08377, EC 2.7.7.43
   CTP + N-acetylneuraminate → CMP-N-acetylneuraminate + PPi  (cytosol)
   Genes: CMAS

21. MAR04525, EC 5.1.3.14
   H2O + UDP-N-acetylglucosamine → H+ + N-acetyl-D-mannosamine + UDP  (endoplasmic reticulum)
   Genes: GNE
   Evidence: PMID 10431835, 15748884, 3740419, 4337336, 5063602, 5417402, 9305887, 9305888

22. MAR04532, EC 2.7.7.43
   CMP-neuNGc + PPi → CTP + neungc  (cytosol)
   Genes: CMAS
   Evidence: PMID 1577759, 422125, 4288894, 4803836, 9689047 Closed in the default model.

23. MAR04533, EC 1.14.18.2
   CMP-neuNGc + H2O + NAD+ → CMP-N-acetylneuraminate + H+ + NADH + O2  (cytosol)
   Evidence: PMID 11211935, 2249689, 8112313 Closed in the default model.

24. MAR04534, EC 1.14.18.2
   CMP-neuNGc + H2O + NADP+ → CMP-N-acetylneuraminate + H+ + NADPH + O2  (cytosol)
   Evidence: PMID 10052592, 1964451, 2249689 Closed in the default model.

25. MAR04536, EC 2.7.7.43
   CMP-N-acetylneuraminate + PPi → CTP + N-acetylneuraminate  (nucleus)
   Genes: CMAS
   Evidence: PMID 6084482, 9689047 Closed in the default model.

26. MAR08366
   ATP + N-acetylgalactosamine → ADP + H+ + N-acetylgalactosamine-1-phosphate  (cytosol) Closed in the default model.

27. MAR08368
   H+ + N-acetylgalactosamine-1-phosphate + UTP → PPi + UDP-N-acetyl-D-galactosamine  (cytosol) Closed in the default model.

28. MAR08367
   ITP + N-acetylgalactosamine → H+ + IDP + N-acetylgalactosamine-1-phosphate  (cytosol) Closed in the default model.

29. MAR08371
   H2O + mannose-6-phosphate + PEP → 3-deoxy-D-glycero-D-galacto-2-nonulosonic acid-9-phosphate + Pi  (cytosol)
   Genes: NANS

30. MAR08372
   3-deoxy-D-glycero-D-galacto-2-nonulosonic acid-9-phosphate + H2O → 3-deoxy-D-glycero-D-galacto-2-nonulosonic acid + Pi  (cytosol)

31. MAR08375, EC 3.2.1.14
   chitin-component + H2O → N-acetylglucosamine  (cytosol)
   Genes: MANSC1 or CHI3L1 or CHIT1 or CHIA Closed in the default model.

32. MAR08376, EC 3.2.1.14
   chitin-component + H2O → N-acetylglucosamine  (extracellular)
   Genes: CHIA Closed in the default model.